A KEGG organism pathway
Organism: Anaeromyxobacter sp. K (Prokaryotes > Bacteria > Myxococcota > Anaeromyxobacter)
Projected from a reference pathway through KEGG orthologs, so not all of it need apply to this organism.

[Reactions]
- D-Glucose 1-phosphate => dTDP-glucose. dTTP + D-Glucose 1-phosphate <=> Diphosphate + dTDP-glucose (R02328, EC 2.7.7.24). Catalysed by glucose-1-phosphate thymidylyltransferase: AnaeK_4427, AnaeK_0923.
- dTDP-glucose => dTDP-4-oxo-6-deoxy-D-glucose. dTDP-glucose <=> dTDP-4-oxo-6-deoxy-D-glucose + H2O (R06513, EC 4.2.1.46). Catalysed by dTDP-glucose 4,6-dehydratase: AnaeK_4425, AnaeK_1924.

[Compounds on the reference map, across all species]
D-Glucose 1-phosphate; dTDP-glucose; dTDP-4-amino-4,6-dideoxy-D-glucose; Acarbose; dTDP-4-oxo-6-deoxy-D-glucose; Validamycin A; 2-epi-5-epi-Valiolone; 2-epi-5-epi-Valiolone 7-phosphate; 5-epi-Valiolone 7-phosphate; 5-epi-Valiolone; 2-Keto-5-epi-valiolone; Valienone; Valienone 7-phosphate; Salbostatin; Cetoniacytone A; Validoxylamine A; alpha-D-Sedoheptulopyranose 7-phosphate; Acarbose 7IV-phosphate; 5-epi-Valiolol 7-phosphate; 1-epi-Valienol 7-phosphate; 1,7-Diphospho-1-epi-valienol; NDP-1-epi-valienol 7-phosphate; dTDP-acarviose-7-phosphate; 1-epi-Valienol 1-phosphate; NDP-1-epi-valienol; Salbostatin 6'-phosphate; Validamine 7-phosphate; Validone 7-phosphate; Validoxylamine A 7'-phosphate; 2-Amino-5-epi-valiolone; 2-Aminovalienone; Cetoniacytone B; Validamycin B; Valienol 1-phosphate; GDP-valienol; Valienol 7-phosphate

Name of this pathway: Acarbose and validamycin biosynthesis - Anaeromyxobacter sp. K
KEGG pathway ank00525
Class: Metabolism > Biosynthesis of other secondary metabolites

[Related pathways]
- Pentose phosphate pathway; Amino sugar and nucleotide sugar metabolism
